Path2Models BMID000000142672: Benzoate degradation
Organism: Sinorhizobium meliloti Rm41
12 reactions and 28 genes.
The model assigns no subsystems; reactions are grouped by the KEGG pathway of their KEGG reaction, so a group may be only a fragment of its pathway. Arrows are two-way because the pipeline did not curate directions.

reaction | equation | compartment | EC | gene rule | PMID
MNXR1863_i: (S)-3-Hydroxybutanoyl-CoA hydro-lyase | H2O + crotonoyl-CoA(4-) <=> (S)-3-hydroxybutanoyl-CoA(4-) | intracellular | 4.2.1.-, 4.2.1.116, 4.2.1.17, 4.2.1.55 | BN406_00165 or BN406_03498 or BN406_05254 | -
MNXR5688_i: (S)-3-Hydroxybutanoyl-CoA:NADP+ oxidoreductase | H(+) + acetoacetyl-CoA(4-) + NADPH <=> (S)-3-hydroxybutanoyl-CoA(4-) + NADP(+) | intracellular | 1.1.1.157, 1.1.1.35 | BN406_02503 or BN406_00165 | -
MNXR230_i: 4-hydroxybenzoate,NADPH:oxygen oxidoreductase (3-hydroxylating) | H2O + 3,4-dihydroxybenzoate + NADP(+) <=> H(+) + 4-hydroxybenzoate + dioxygen + NADPH | intracellular | 1.14.13.2, 1.14.13.33 | BN406_05211 | -
MNXR14769_i: 4-hydroxybenzoate,NADH:oxygen oxidoreductase (3-hydroxylating) | H2O + 3,4-dihydroxybenzoate + NAD(+) <=> H(+) + NADH(2-) + 4-hydroxybenzoate + dioxygen | intracellular | 1.14.13.33 | BN406_05211 | -
MNXR7517_i: benzene,NADH:oxygene 1,2-oxidoreductase | H(+) + NADH(2-) + benzene + dioxygen <=> cis-1,2-dihydrobenzene-1,2-diol + NAD(+) | intracellular | 1.14.12.3 | BN406_02375 or BN406_06059 | -
MNXR4119_i: Protocatechuate:oxygen 3,4-oxidoreductase (decyclizing) | 2 H(+) + 3-carboxy-cis,cis-muconate(3-) <=> 3,4-dihydroxybenzoate + dioxygen | intracellular | 1.13.11.3 | BN406_05217 or BN406_05218 or BN406_06719 or BN406_06720 | -
MNXR341_i: Acetyl-CoA:acetyl-CoA C-acetyltransferase | CoA + acetoacetyl-CoA(4-) <=> 2 acetyl-CoA(4-) | intracellular | 2.3.1.16, 2.3.1.9 | BN406_00166 or BN406_00541 or BN406_01442 or BN406_03063 or BN406_04528 | -
MNXR3655_i: 2-Carboxy-2,5-dihydro-5-oxofuran-2-acetate lyase (decyclizing) | H(+) + 3-carboxy-cis,cis-muconate(3-) <=> 2-(carboxylatomethyl)-5-oxo-2,5-dihydro-2-furoate(2-) | intracellular | 5.5.1.2 | BN406_05219 | -
MNXR228_i: 4-Carboxymuconolactone carboxy-lyase | H(+) + 2-(carboxylatomethyl)-5-oxo-2,5-dihydro-2-furoate(2-) <=> CO(2) + 5-oxo-4,5-dihydro-2-furylacetate | intracellular | 4.1.1.44 | BN406_03587 or BN406_03860 or BN406_05216 or BN406_06721 | -
MNXR4008_i: 4-carboxymethylbut-3-en-4-olide enol-lactonohydrolase | H2O + 5-oxo-4,5-dihydro-2-furylacetate <=> H(+) + 3-oxoadipate | intracellular | 3.1.1.24 | BN406_05215 or BN406_06722 | -
MNXR184_i: Succinyl-CoA:3-oxoadipate CoA-transferase | 3-oxoadipate + succinyl-CoA(5-) <=> 3-oxoadipyl-CoA(5-) + succinate(2-) | intracellular | 2.8.3.6 | BN406_06724 or BN406_06725 | -
MNXR59574_i: R03966 | (3E)-2-oxohex-3-enedioate <=> (3E)-2-oxohex-3-enedioate | intracellular | 5.3.2.-, 5.3.2.6 | BN406_01699 or BN406_04354 or BN406_06455 | -